Cysteine Metabolism in an organism or community that the file does not name
Subsystem of 158 (SBRG/bigg_models), a genome-scale metabolic model of an organism or community that the file does not name. It holds 13 reactions and 24 genes.

1. Alanyl aminopeptidase (cys-gly) (AMPTASECG), EC 3.4.11.1, 3.4.11.2, 3.4.11.23
   H2O + Cys-Gly -> Glycine + L-Cysteine  (cytosol)
   Genes: S0306 or S0993 or S4490 or S2742

2. Cysteine Desulfhydrase (CYSDS), EC 4.4.1.1, 4.4.1.28, 4.4.1.8
   H2O + L-Cysteine -> Pyruvate + Hydrogen sulfide + Ammonium  (cytosol)
   Genes: S4017 or S3256

3. Cysteine synthase (CYSS), EC 2.5.1.47, 2.5.1.65
   O-Acetyl-L-serine + Hydrogen sulfide -> L-Cysteine + H+ + Acetate  (cytosol)
   Genes: S2615 or S2622

4. D-cysteine desulfhydrase (CYSDDS), EC 4.4.1.15
   H2O + D-Cysteine -> Ammonium + Hydrogen sulfide + Pyruvate  (cytosol)
   Genes: S2058

5. L-cysteine sulfinic acid desulfurase (CYSSADS), EC 4.1.1.12, 4.4.1.1
   3-Sulfino-L-alanine + 2 H+ -> L-Alanine + sulfur dioxide  (cytosol)
   Genes: S3019

6. Sulfate adenyltransferase (SADT2), EC 2.7.7.4
   H2O + GTP + Sulfate + ATP -> Phosphate + Adenosine 5'-phosphosulfate + GDP + Diphosphate  (cytosol)
   Genes: S2967 and S2968

7. Adenylyl-sulfate kinase (ADSK), EC 2.7.1.25
   ATP + Adenosine 5'-phosphosulfate -> ADP + 3'-Phosphoadenylyl sulfate + H+  (cytosol)
   Genes: S2966

8. Phosphoadenylyl-sulfate reductase (thioredoxin) (PAPSR), EC 1.8.4.8
   3'-Phosphoadenylyl sulfate + Reduced thioredoxin -> Sulfite + 2 H+ + Adenosine 3',5'-bisphosphate + Oxidized thioredoxin  (cytosol)
   Genes: (S2971 and S2817) or (S2971 and S3905)

9. 3',5'-bisphosphate nucleotidase (BPNT), EC 3.1.3.7, 3.1.3.97
   Adenosine 3',5'-bisphosphate + H2O -> Phosphate + AMP  (cytosol)
   Genes: S4537

10. SULRi
   Sulfite + 3 NADPH + 5 H+ -> 3 H2O + Hydrogen sulfide + 3 NADP+  (cytosol)
   Genes: S2972 and S2973

11. Phosphoadenylyl-sulfate reductase (glutaredoxin) (PAPSR2), EC 1.8.4.8
   3'-Phosphoadenylyl sulfate + glutaredoxin (reduced) -> Sulfite + glutaredoxin (oxidized) + Adenosine 3',5'-bisphosphate + 2 H+  (cytosol)
   Genes: (S2971 and S0845) or (S2971 and S1148) or (S2971 and S1814) or (S2971 and S4119)

12. Serine O-acetyltransferase (SERAT), EC 2.3.1.30
   L-Serine + Acetyl-CoA <-> O-Acetyl-L-serine + CoA  (cytosol)
   Genes: S4122

13. S-sulfo-L-cysteine sulfite lyase (SCYSSL)
   2 Reduced glutathione + S-Sulfo-L-cysteine -> Sulfite + L-Cysteine + Oxidized glutathione + H+  (cytosol)

Genes: S2966, S0306, S0993, S4490, S2742, S4537, S2058, S4017, S3256, S2615, S2622, S3019, S2971, S2817, S3905, S0845, S1148, S1814, S4119, S2967, S2968, S4122, S2972, S2973